Reactions with no subsystem in an organism or community that the file does not name (part 1 of 2)
Subsystem of TBhypo2152_SEED_model (joshamilton/Hamilton_acI_2017), a genome-scale metabolic model of an organism or community that the file does not name. It holds 178 reactions and 127 genes.

- H+ + H2O + met-L-ala-L <-> L-Methionine + L-Alanine in the cytosol_0. aminopeptidase, encoded by TBhypo2152_CDS_1639 or (TBhypo2152_CDS_1145 or TBhypo2152_CDS_940) or TBhypo2152_CDS_1127.
- H2O + ala-L-Thr-L <-> L-Threonine + L-Alanine in the cytosol_0. aminopeptidase, encoded by TBhypo2152_CDS_1127 or TBhypo2152_CDS_1639 or (TBhypo2152_CDS_1145 or TBhypo2152_CDS_940).
- H2O + ala-L-glu-L <-> L-Glutamate + L-Alanine in the cytosol_0. aminopeptidase, encoded by TBhypo2152_CDS_1127 or TBhypo2152_CDS_1639 or (TBhypo2152_CDS_1145 or TBhypo2152_CDS_940).
- H2O + gly-glu-L <-> L-Glutamate + Glycine in the cytosol_0. aminopeptidase, encoded by TBhypo2152_CDS_1127 or TBhypo2152_CDS_1639 or (TBhypo2152_CDS_1145 or TBhypo2152_CDS_940).
- 4-Hydroxy-L-glutamate + 2-Oxoglutarate <-> 4-Hydroxy-2-oxoglutarate + L-Glutamate in the cytosol_0. 4-Hydroxy-L-glutamate:2-oxoglutarate aminotransferase (EC 2.6.1.23), encoded by TBhypo2152_CDS_1551.
- 10-Formyltetrahydrofolate + ATP + L-Glutamate -> H+ + Phosphate + ADP + 10-Formyl-THF-L-glutamate in the cytosol_0. 10-Formyltetrahydrofolate:L-glutamate ligase (ADP-forming) (EC 6.3.2.17), encoded by TBhypo2152_CDS_1763 and TBhypo2152_CDS_1763.
- 0.010648 Dianteisoheptadecanoylphosphatidylglycerol + 0.00309647 FAD + 0.00309647 2-Demethylmenaquinone 8 + 0.241799 L-Isoleucine + 0.50987 Glycine + 0.010648 Diisoheptadecanoylphosphatidylethanolamine + 0.00309647 NADP + 0.427934 L-Alanine + Protein biosynthesis + 0.0761465 L-Cysteine + 0.010648 Diisoheptadecanoylphosphatidylglycerol + 0.00309647 Zn2+ + 0.0250106 core oligosaccharide lipid A + 35.5403 H2O + 0.127801 L-Methionine + 0.154519 L-Phenylalanine + 0.0160207 dGTP + 0.0250106 Peptidoglycan polymer (n subunits) + 0.120677 L-Tyrosine + 0.00309647 CoA + 0.010648 Dianteisoheptadecanoylphosphatidylethanolamine + 0.00309647 Siroheme + 0.135407 GTP + 0.00309647 Cl- + 0.00309647 5-Methyltetrahydrofolate + 0.184355 L-Proline + 0.0908319 UTP + 0.00309647 Tetrahydrofolate + 0.00309647 Cu2+ + 0.352233 L-Valine + 0.010648 Stearoylcardiolipin (B. subtilis) + 0.00309647 10-Formyltetrahydrofolate + 0.375389 L-Leucine + 0.00309647 Spermidine + 0.00309647 Mn2+ + 0.00309647 Mg + 0.200831 L-Aspartate + 0.211073 L-Threonine + 0.285438 L-Lysine + 0.00309647 Putrescine + 0.00309647 Sulfate + 0.010648 Phosphatidylglycerol dioctadecanoyl + 0.010648 Isoheptadecanoylcardiolipin (B. subtilis) + 0.0792636 L-Histidine + 0.0472019 L-Tryptophan + RNA transcription + 0.00309647 TPP + 0.200831 L-Asparagine + 0.0250106 Bactoprenyl diphosphate + 0.179456 L-Serine + 0.219088 L-Glutamine + DNA replication + 0.00309647 Riboflavin + 0.00309647 Ca2+ + 0.0160207 dCTP + 0.00309647 Fe2+ + 0.010648 Anteisoheptadecanoylcardiolipin (B. subtilis) + 0.00309647 GSH + 0.00309647 Pyridoxal phosphate + 0.00309647 NAD + 0.00309647 Calomide + 0.00309647 Menaquinone 8 + 0.0160207 TTP + 0.00309647 Co2+ + 0.00309647 K+ + 0.0160207 dATP + 0.00309647 Ubiquinone-8 + 40.1102 ATP + 0.00309647 fe3 + 0.00309647 ACP + 0.00309647 S-Adenosyl-L-methionine + 0.0841036 CTP + 0.010648 phosphatidylethanolamine dioctadecanoyl + 0.246697 L-Arginine + 0.00309647 Heme + 0.219088 L-Glutamate -> 40 ADP + 0.0250106 Peptidoglycan polymer (n-1 subunits) + 0.00309647 Dimethylbenzimidazole + 40 H+ + 0.00309647 Cobinamide + 0.00309647 apo-ACP + Biomass + 0.484601 PPi + 39.9969 Phosphate in the cytosol_0. GramNegativeBiomass auto biomass, no gene assigned.
- Peptidoglycan polymer (n-1 subunits) + Undecaprenyl-diphospho-N-acetylmuramoyl--N-acetylglucosamine-L-ala-D-glu-meso-2-6-diaminopimeloyl-D-ala-D-ala <-> Bactoprenyl diphosphate + Peptidoglycan polymer (n subunits) in the cytosol_0. Peptidoglycan subunit synthesis, encoded by TBhypo2152_CDS_1808.
- gly-asp-L + H2O <-> L-Aspartate + Glycine in the cytosol_0. aminopeptidase (EC 3.4.13.18), encoded by TBhypo2152_CDS_1127 or TBhypo2152_CDS_1639 or (TBhypo2152_CDS_1145 or TBhypo2152_CDS_940).
- Gly-Cys + H2O <-> L-Cysteine + Glycine in the cytosol_0. Gly-Cys aminopeptidase (EC 3.4.11.2), encoded by TBhypo2152_CDS_1127 or TBhypo2152_CDS_1639 or (TBhypo2152_CDS_1145 or TBhypo2152_CDS_940).
- gly-asn-L + H2O <-> L-Asparagine + Glycine in the cytosol_0. aminopeptidase, encoded by TBhypo2152_CDS_1127 or TBhypo2152_CDS_1639 or (TBhypo2152_CDS_1145 or TBhypo2152_CDS_940).
- Gly-Leu + H2O <-> L-Leucine + Glycine in the cytosol_0. Gly-Leu aminopeptidase (EC 3.4.11.2), encoded by TBhypo2152_CDS_1127 or TBhypo2152_CDS_1639 or (TBhypo2152_CDS_1145 or TBhypo2152_CDS_940).
- H2O + L-alanylglycine <-> L-Alanine + Glycine in the cytosol_0. aminopeptidase (EC 3.4.13.18), encoded by TBhypo2152_CDS_1127 or TBhypo2152_CDS_1639 or (TBhypo2152_CDS_1145 or TBhypo2152_CDS_940).
- H2O + Gly-Gln <-> L-Glutamine + Glycine in the cytosol_0. aminopeptidase (EC 3.4.13.18), encoded by TBhypo2152_CDS_1127 or TBhypo2152_CDS_1639 or (TBhypo2152_CDS_1145 or TBhypo2152_CDS_940).
- Gly-Phe + H2O <-> L-Phenylalanine + Glycine in the cytosol_0. Gly-Phe aminopeptidase (EC 3.4.11.2), encoded by TBhypo2152_CDS_1127 or TBhypo2152_CDS_1639 or (TBhypo2152_CDS_1145 or TBhypo2152_CDS_940).
- H2O + Gly-Tyr <-> L-Tyrosine + Glycine in the cytosol_0. Gly-Try aminopeptidase (EC 3.4.11.2), encoded by TBhypo2152_CDS_1127 or TBhypo2152_CDS_1639 or (TBhypo2152_CDS_1145 or TBhypo2152_CDS_940).
- Gly-Met + H2O <-> L-Methionine + Glycine in the cytosol_0. aminopeptidase (EC 3.4.13.18), encoded by TBhypo2152_CDS_1127 or TBhypo2152_CDS_1639 or (TBhypo2152_CDS_1145 or TBhypo2152_CDS_940).
- ATP + 1-deoxy-D-xylulose5-phosphate + L-Tyrosine + L-Cysteine -> 4-Hydroxy-benzylalcohol + AMP + 4-Methyl-5--2-phosphoethyl-thiazole + L-Alanine + H2O + CO2 + PPi in the cytosol_0. thiazole phosphate synthesis, encoded by TBhypo2152_CDS_1109 and unknown genes.
- H2O + ala-L-asp-L <-> L-Aspartate + L-Alanine in the cytosol_0. aminopeptidase (EC 3.4.13.18), encoded by TBhypo2152_CDS_1127 or TBhypo2152_CDS_1639 or (TBhypo2152_CDS_1145 or TBhypo2152_CDS_940).
- H2O + Ala-His <-> L-Histidine + L-Alanine in the cytosol_0. aminopeptidase (EC 3.4.13.18), encoded by TBhypo2152_CDS_1127 or TBhypo2152_CDS_1639 or (TBhypo2152_CDS_1145 or TBhypo2152_CDS_940).
- H2O + Ala-Gln <-> L-Glutamine + L-Alanine in the cytosol_0. aminopeptidase (EC 3.4.13.18), encoded by TBhypo2152_CDS_1127 or TBhypo2152_CDS_1639 or (TBhypo2152_CDS_1145 or TBhypo2152_CDS_940).
- H2O + Glyoxalate + NAD <-> 2 H+ + Oxalate + NADH in the cytosol_0. aldehyde dehydrogenase (glyoxylate, NAD), encoded by TBhypo2152_CDS_1703.
- H+ + NADH + 10-methyl-trans-undec-2-enoyl-ACP -> NAD + 10-methyl-undecanoyl-ACP in the cytosol_0. 10-methyl-trans-undec-2-enoyl-ACP:NAD+ oxidoreductase (A-specific) (EC 1.3.1.0), encoded by TBhypo2152_CDS_1049.
- H+ + Malonyl-acyl-carrierprotein- + 10-methyl-undecanoyl-ACP -> 12-methyl-3-oxo-tridecanoyl-ACP + ACP + CO2 in the cytosol_0. 10-methyl-undecanoyl-ACP:malonyl-[acyl-carrier-protein] C-acyltransferase (decarboxylating) (EC 2.3.1.0), encoded by unknown gene and TBhypo2152_CDS_1380.
- 12-methyl-3-oxo-tridecanoyl-ACP + H+ + NADPH <-> NADP + 12-methyl-3-hydroxy-tridecanoyl-ACP in the cytosol_0. 12-methyl-3-oxo-tridecanoyl-ACP:NADP+ oxidoreductase (EC 1.1.1.0), encoded by TBhypo2152_CDS_1319 or TBhypo2152_CDS_987 or TBhypo2152_CDS_1048 or TBhypo2152_CDS_1503.
- ATP + AIR + H2CO3 -> 5'-Phosphoribosyl-4-carboxy-5-aminoimidazole + H+ + Phosphate + ADP in the cytosol_0. NCAIR synthetase and NCAIR mutase, encoded by TBhypo2152_CDS_1113 and TBhypo2152_CDS_1114.
- H+ + hexadecanoyl-acp + Malonyl-acyl-carrierprotein- -> ACP + CO2 + 3-Oxooctodecanoyl-ACP in the cytosol_0. 3-Oxooctodecanoyl-ACP:malonyl-[acyl-carrier-protein] C-acyltransferase (decarboxylating) (EC 2.3.1.0), encoded by unknown gene and TBhypo2152_CDS_1380.
- H+ + 3-Oxooctodecanoyl-ACP + NADPH <-> NADP + 3-Hydroxyoctodecanoyl-ACP in the cytosol_0. 3-Hydroxyoctodecanoyl-ACP:NADP+ oxidoreductase (EC 1.1.1.0), encoded by TBhypo2152_CDS_1319 or TBhypo2152_CDS_987 or TBhypo2152_CDS_1048 or TBhypo2152_CDS_1503.
- 3-Oxo-2-methylpropanoate + NAD + CoA <-> Propionyl-CoA + CO2 + NADH in the cytosol_0. 2-Methyl-3-oxopropanoate:NAD+ oxidoreductase (CoA-propanoylating) (EC 1.2.1.27), encoded by TBhypo2152_CDS_1032.
- TTP + NAD <-> NADP + dTDP in the cytosol_0. NAD kinase (dTTP) (EC 2.7.1.23), encoded by TBhypo2152_CDS_1528.
- H+ + NADH + 12-methyl-trans-tetra-dec-2-enoyl-ACP -> 12-methyl-tetra-decanoyl-ACP + NAD in the cytosol_0. 12-methyl-trans-tetra-dec-2-enoyl-ACP:NAD+ oxidoreductase (A-specific) (EC 1.3.1.0), encoded by TBhypo2152_CDS_1049.
- 12-methyl-tetra-decanoyl-ACP + H+ + Malonyl-acyl-carrierprotein- -> ACP + CO2 + 14-methyl-3-oxo-hexa-decanoyl-ACP in the cytosol_0. 12-methyl-tetra-decanoyl-ACP:malonyl-[acyl-carrier-protein] C-acyltransferase (decarboxylating) (EC 2.3.1.0), encoded by unknown gene and TBhypo2152_CDS_1380.
- H+ + 14-methyl-3-oxo-hexa-decanoyl-ACP + NADPH <-> 14-methyl-3-hydroxy-hexa-decanoyl-ACP + NADP in the cytosol_0. 14-methyl-3-oxo-hexa-decanoyl-ACP:NADP+ oxidoreductase (EC 1.1.1.0), encoded by TBhypo2152_CDS_1319 or TBhypo2152_CDS_987 or TBhypo2152_CDS_1048 or TBhypo2152_CDS_1503.
- Myristoyllipoteichoic acid (n=24), linked, unsubstituted + 24 UDP-N-acetylglucosamine <-> 24 UDP + Myristoyllipoteichoic acid (n=24), linked, N-acetyl-D-glucosamine in the cytosol_0. myristoyl-lipoteichoic acid synthesis (n=24), linked, N-acetylglucosamine substituted (EC 2.7.8.-), encoded by TBhypo2152_CDS_1656.
- H+ + ATP + CoA + fa3 -> AMP + PPi + fa3coa in the cytosol_0. FACOAL150(ISO) (EC 6.2.1.3), encoded by TBhypo2152_CDS_1287.
- 1-isopentadecanoyl-sn-glycerol 3-phosphate + fa3coa -> 1,2-diisopentadecanoyl-sn-glycerol 3-phosphate + CoA in the cytosol_0. isopentadecanoyl-1-acylglycerol-3-phosphate O-acyltransferase (EC 2.3.1.51), encoded by TBhypo2152_CDS_1284 or TBhypo2152_CDS_1274 or TBhypo2152_CDS_934.
- 1,2-diisopentadecanoyl-sn-glycerol 3-phosphate + CTP <-> PPi + CDP-1,2-diisopentadecanoylglycerol in the cytosol_0. isopentadecanoyl-phosphatidate cytidylyltransferase (EC 2.7.7.41), encoded by TBhypo2152_CDS_1131.
- Glycerol-3-phosphate + CDP-1,2-diisopentadecanoylglycerol <-> Diisopentadecanoylphosphatidylglycerophosphate + CMP in the cytosol_0. isopentadecanoyl-CDPdiacylglycerol:sn-glycerol-3-phosphate 3-phosphatidyltransferase (EC 2.7.8.5), encoded by TBhypo2152_CDS_930 or TBhypo2152_CDS_1670 or TBhypo2152_CDS_1093.
- ATP + NH3 + Undecaprenyl-diphospho-N-acetylmuramoyl--N-acetylglucosamine-L-ala-D-glu-meso-2-6-diaminopimeloyl-D-ala-D-ala -> H+ + Phosphate + Undecaprenyl-diphospho-N-acetylmuramoyl-(N-acetylglucosamine)-L-alanyl-D-glutaminyl-meso-2,6-diaminopimeloyl-D-alanyl-D-alanine + ADP in the cytosol_0. Undecaprenyl-diphospho-N-acetylmuramoyl-(N-acetylglucosamine)- (EC 6.3.1.2), encoded by TBhypo2152_CDS_1277.
- -> Protein biosynthesis in the cytosol_0. Protein biosynthesis, encoded by TBhypo2152_CDS_1208 and unknown genes and (TBhypo2152_CDS_1711 or TBhypo2152_CDS_1308 or TBhypo2152_CDS_1111 or TBhypo2152_CDS_1372) and unknown genes and TBhypo2152_CDS_1334 and unknown genes and TBhypo2152_CDS_1055 and unknown gene and TBhypo2152_CDS_1754 and unknown gene and TBhypo2152_CDS_1532 and TBhypo2152_CDS_1081 and unknown gene and TBhypo2152_CDS_1642 and TBhypo2152_CDS_1054 and TBhypo2152_CDS_951 and TBhypo2152_CDS_1388 and unknown genes and (TBhypo2152_CDS_923 or TBhypo2152_CDS_922) and TBhypo2152_CDS_1410 and (TBhypo2152_CDS_287 or TBhypo2152_CDS_1488 or TBhypo2152_CDS_1219) and unknown genes and TBhypo2152_CDS_1409 and TBhypo2152_CDS_1557 and TBhypo2152_CDS_1324 and TBhypo2152_CDS_1051 and TBhypo2152_CDS_758 and TBhypo2152_CDS_1052 and TBhypo2152_CDS_1720 and TBhypo2152_CDS_1641 and unknown genes and TBhypo2152_CDS_1394 and unknown gene and TBhypo2152_CDS_1012 and unknown genes and TBhypo2152_CDS_1464 and unknown gene and TBhypo2152_CDS_921 and TBhypo2152_CDS_925 and unknown gene and TBhypo2152_CDS_952 and TBhypo2152_CDS_1378 and TBhypo2152_CDS_1556 and TBhypo2152_CDS_1581 and unknown genes and TBhypo2152_CDS_1536 and unknown gene and (TBhypo2152_CDS_1414 or TBhypo2152_CDS_1643) and unknown gene and TBhypo2152_CDS_1558 and TBhypo2152_CDS_1733 and unknown genes and TBhypo2152_CDS_678 and TBhypo2152_CDS_1270 and TBhypo2152_CDS_1546 and TBhypo2152_CDS_1412 and TBhypo2152_CDS_1753.
- 24 UDP-N-acetylglucosamine + Anteisoheptadecanoyllipoteichoic acid (n=24), linked, unsubstituted <-> 24 UDP + Anteisoheptadecanoyllipoteichoic acid (n=24), linked, N-acetyl-D-glucosamine in the cytosol_0. anteisoheptadecanoyl-lipoteichoic acid synthesis (n=24), linked, N-acetylglucosamine substituted (EC 2.7.8.-), encoded by TBhypo2152_CDS_1656.
- H+ + NADH + trans-Octodec-2-enoyl-ACP -> Octodecanoyl-ACP + NAD in the cytosol_0. trans-Octodec-2-enoyl-ACP:NAD+ oxidoreductase (A-specific) (EC 1.3.1.0), encoded by TBhypo2152_CDS_1049.
- H+ + 2-methylbutyryl-ACP + Malonyl-acyl-carrierprotein- -> 4-methyl-3-oxo-hexanoyl-ACP + ACP + CO2 in the cytosol_0. 4-methyl-3-oxo-hexanoyl-ACP:malonyl-[acyl-carrier-protein] C-acyltransferase (decarboxylating) (EC 2.3.1.0), encoded by unknown gene and TBhypo2152_CDS_1380.
- 4-methyl-3-oxo-hexanoyl-ACP + H+ + NADPH <-> NADP + 4-methyl-3-hydroxy-hexanoyl-ACP in the cytosol_0. 4-methyl-3-oxo-hexanoyl-ACP:NADP+ oxidoreductase (EC 1.1.1.0), encoded by TBhypo2152_CDS_1319 or TBhypo2152_CDS_987 or TBhypo2152_CDS_1048 or TBhypo2152_CDS_1503.
- -> DNA replication in the cytosol_0. DNA replication, encoded by (TBhypo2152_CDS_1823 or TBhypo2152_CDS_1824) and TBhypo2152_CDS_1822 and TBhypo2152_CDS_1343 and unknown genes and TBhypo2152_CDS_1535 and (TBhypo2152_CDS_1559 or TBhypo2152_CDS_1398) and TBhypo2152_CDS_1724 and unknown gene and TBhypo2152_CDS_1748 and unknown gene and TBhypo2152_CDS_1860 and TBhypo2152_CDS_780 and TBhypo2152_CDS_1428 and TBhypo2152_CDS_1862 and unknown genes and (TBhypo2152_CDS_1416 or TBhypo2152_CDS_1098) and (TBhypo2152_CDS_1819 or TBhypo2152_CDS_851) and unknown genes and TBhypo2152_CDS_1427.
- H+ + NADH + 13-methyl-trans-tetra-dec-2-enoyl-ACP -> 13-methyl-tetra-decanoyl-ACP + NAD in the cytosol_0. 13-methyl-trans-tetra-dec-2-enoyl-ACP:NAD+ oxidoreductase (A-specific) (EC 1.3.1.0), encoded by TBhypo2152_CDS_1049.
- 13-methyl-tetra-decanoyl-ACP + H+ + Malonyl-acyl-carrierprotein- -> 15-methyl-3-oxo-hexa-decanoyl-ACP + ACP + CO2 in the cytosol_0. 13-methyl-tetra-decanoyl-ACP:malonyl-[acyl-carrier-protein] C-acyltransferase (decarboxylating) (EC 2.3.1.0), encoded by unknown gene and TBhypo2152_CDS_1380.
- 15-methyl-3-oxo-hexa-decanoyl-ACP + H+ + NADPH <-> NADP + 15-methyl-3-hydroxy-hexa-decanoyl-ACP in the cytosol_0. 15-methyl-3-oxo-hexa-decanoyl-ACP:NADP+ oxidoreductase (EC 1.1.1.0), encoded by TBhypo2152_CDS_1319 or TBhypo2152_CDS_987 or TBhypo2152_CDS_1048 or TBhypo2152_CDS_1503.
- 1-octadec-11-enoyl-sn-glycerol 3-phosphate + Octadecenoyl-ACP -> ACP + 1,2-dioctadec-11-enoyl-sn-glycerol 3-phosphate in the cytosol_0. 1-octadec-7-enoyl-sn-glycerol 3-phosphate O-acyltransferase (n-C18:1) (EC 2.3.1.51), encoded by TBhypo2152_CDS_1284 or TBhypo2152_CDS_1274 or TBhypo2152_CDS_934.
- 1,2-dioctadec-11-enoyl-sn-glycerol 3-phosphate + CTP <-> CDP-1,2-dioctadec-11-enoylglycerol + PPi in the cytosol_0. CDP-diacylglycerol synthetase (n-C18:1) (EC 2.7.7.41), encoded by TBhypo2152_CDS_1131.
- CDP-1,2-dioctadec-11-enoylglycerol + Glycerol-3-phosphate <-> Phosphatidylglycerophosphate dioctadec-11-enoyl + CMP in the cytosol_0. Phosphatidylglycerol synthase (n-C18:1) (EC 2.7.8.5), encoded by TBhypo2152_CDS_930 or TBhypo2152_CDS_1670 or TBhypo2152_CDS_1093.
- H+ + NADH + 6-methyl-trans-oct-2-enoyl-ACP -> 6-methyl-octanoyl-ACP + NAD in the cytosol_0. 6-methyl-trans-oct-2-enoyl-ACP:NAD+ oxidoreductase (A-specific) (EC 1.3.1.0), encoded by TBhypo2152_CDS_1049.
- H+ + 6-methyl-octanoyl-ACP + Malonyl-acyl-carrierprotein- -> ACP + CO2 + 8-methyl-3-oxo-decanoyl-ACP in the cytosol_0. 6-methyl-octanoyl-ACP:malonyl-[acyl-carrier-protein] C-acyltransferase (decarboxylating) (EC 2.3.1.0), encoded by unknown gene and TBhypo2152_CDS_1380.
- H+ + 8-methyl-3-oxo-decanoyl-ACP + NADPH <-> NADP + 8-methyl-3-hydroxy-decanoyl-ACP in the cytosol_0. 8-methyl-3-oxo-decanoyl-ACP:NADP+ oxidoreductase (EC 1.1.1.0), encoded by TBhypo2152_CDS_1319 or TBhypo2152_CDS_987 or TBhypo2152_CDS_1048 or TBhypo2152_CDS_1503.
- 1-tetradecanoyl-sn-glycerol 3-phosphate + Myristoyl-CoA -> 1,2-ditetradecanoyl-sn-glycerol 3-phosphate + CoA in the cytosol_0. myristoyl-1-acylglycerol-3-phosphate O-acyltransferase (EC 2.3.1.51), encoded by TBhypo2152_CDS_1284 or TBhypo2152_CDS_1274 or TBhypo2152_CDS_934.
- 1,2-ditetradecanoyl-sn-glycerol 3-phosphate + CTP <-> CDP-1,2-ditetradecanoylglycerol + PPi in the cytosol_0. CDP-diacylglycerol synthetase (n-C14:0) (EC 2.7.7.41), encoded by TBhypo2152_CDS_1131.
- CDP-1,2-ditetradecanoylglycerol + Glycerol-3-phosphate <-> Phosphatidylglycerophosphate ditetradecanoyl + CMP in the cytosol_0. Phosphatidylglycerol synthase (n-C14:0) (EC 2.7.8.5), encoded by TBhypo2152_CDS_930 or TBhypo2152_CDS_1670 or TBhypo2152_CDS_1093.
- 1-dodecanoyl-sn-glycerol 3-phosphate + Dodecanoyl-ACP -> 1,2-didodecanoyl-sn-glycerol 3-phosphate + ACP in the cytosol_0. 1-tetradecanoyl-sn-glycerol 3-phosphate O-acyltransferase (n-C12:0) (EC 2.3.1.51), encoded by TBhypo2152_CDS_1284 or TBhypo2152_CDS_1274 or TBhypo2152_CDS_934.
- 1,2-didodecanoyl-sn-glycerol 3-phosphate + CTP <-> PPi + CDP-1,2-didodecanoylglycerol in the cytosol_0. CDP-diacylglycerol synthetase (n-C12:0) (EC 2.7.7.41), encoded by TBhypo2152_CDS_1131.
- Glycerol-3-phosphate + CDP-1,2-didodecanoylglycerol <-> Phosphatidylglycerophosphate didodecanoyl + CMP in the cytosol_0. Phosphatidylglycerol synthase (n-C12:0) (EC 2.7.8.5), encoded by TBhypo2152_CDS_930 or TBhypo2152_CDS_1670 or TBhypo2152_CDS_1093.
- H+ + NADH + 10-methyl-trans-dodec-2-enoyl-ACP -> 10-methyl-dodecanoyl-ACP + NAD in the cytosol_0. 10-methyl-trans-dodec-2-enoyl-ACP:NAD+ oxidoreductase (A-specific) (EC 1.3.1.0), encoded by TBhypo2152_CDS_1049.
- 10-methyl-dodecanoyl-ACP + H+ + Malonyl-acyl-carrierprotein- -> ACP + CO2 + 12-methyl-3-oxo-tetra-decanoyl-ACP in the cytosol_0. 10-methyl-dodecanoyl-ACP:malonyl-[acyl-carrier-protein] C-acyltransferase (decarboxylating) (EC 2.3.1.0), encoded by unknown gene and TBhypo2152_CDS_1380.
- H+ + 12-methyl-3-oxo-tetra-decanoyl-ACP + NADPH <-> 12-methyl-3-hydroxy-tetra-decanoyl-ACP + NADP in the cytosol_0. 12-methyl-3-oxo-tetra-decanoyl-ACP:NADP+ oxidoreductase (EC 1.1.1.0), encoded by TBhypo2152_CDS_1319 or TBhypo2152_CDS_987 or TBhypo2152_CDS_1048 or TBhypo2152_CDS_1503.
- D-mannose-6-phosphate <-> D-fructose-6-phosphate in the cytosol_0. D-Mannose-6-phosphate ketol-isomerase (EC 5.3.1.8), encoded by TBhypo2152_CDS_1037.
- ATP + D-Fructose <-> D-fructose-6-phosphate + ADP in the cytosol_0. ATP:D-fructose 6-phosphotransferase (EC 2.7.1.1), encoded by TBhypo2152_CDS_1834.
- ALCTT <-> 2-Oxo-3-hydroxyisovalerate in the cytosol_0. 2-Acetolactate methylmutase (EC 5.4.99.3), encoded by TBhypo2152_CDS_1405 or TBhypo2152_CDS_1404.
- pendp + Isopentenyldiphosphate -> all-trans-Hexaprenyl diphosphate + PPi in the cytosol_0. PPTT (EC 2.5.1.33), encoded by TBhypo2152_CDS_1180.
- all-trans-Hexaprenyl diphosphate + Isopentenyldiphosphate -> all-trans-Heptaprenyl diphosphate + PPi in the cytosol_0. trans-hexaprenyltranstransferase (EC 2.5.1.30), encoded by TBhypo2152_CDS_1180.
- Isopentenyldiphosphate + all-trans-Heptaprenyl diphosphate -> Farnesylfarnesylgeraniol + PPi in the cytosol_0. rxn12008 (EC 2.5.1.-), encoded by TBhypo2152_CDS_1180.
- Isopentenyldiphosphate + Farnesylfarnesylgeraniol -> PPi + Solanesyl diphosphate in the cytosol_0. (E)-octaprenyl-diphosphate:isopentenyl-diphosphate (EC 2.5.1.11), encoded by TBhypo2152_CDS_1180.
- Palmitoyl-CoA + 1-hexadecanoyl-sn-glycerol 3-phosphate -> 1,2-dihexadecanoyl-sn-glycerol 3-phosphate + CoA in the cytosol_0. palmitoyl-1-acylglycerol-3-phosphate O-acyltransferase (EC 2.3.1.51), encoded by TBhypo2152_CDS_1284 or TBhypo2152_CDS_1274 or TBhypo2152_CDS_934.
- 1,2-dihexadecanoyl-sn-glycerol 3-phosphate + CTP <-> PPi + CDP-1,2-dihexadecanoylglycerol in the cytosol_0. CDP-diacylglycerol synthetase (n-C16:0) (EC 2.7.7.41), encoded by TBhypo2152_CDS_1131.
- Glycerol-3-phosphate + CDP-1,2-dihexadecanoylglycerol <-> Phosphatidylglycerophosphate dihexadecanoyl + CMP in the cytosol_0. Phosphatidylglycerol synthase (n-C16:0) (EC 2.7.8.5), encoded by TBhypo2152_CDS_930 or TBhypo2152_CDS_1670 or TBhypo2152_CDS_1093.
- ATP + DKH <-> DKHP + ADP in the cytosol_0. ATP:5-dehydro-2-deoxy-D-gluconate 6-phosphotransferase (EC 2.7.1.92), encoded by unknown gene and TBhypo2152_CDS_1034.
- Isohexadecanoyllipoteichoic acid (n=24), linked, unsubstituted + 24 UDP-N-acetylglucosamine <-> 24 UDP + Isohexadecanoyllipoteichoic acid (n=24), linked, N-acetyl-D-glucosamine in the cytosol_0. isohexadecanoyl-lipoteichoic acid synthesis (n=24), linked, N-acetylglucosamine substituted (EC 2.7.8.-), encoded by TBhypo2152_CDS_1656.
- Stearoyllipoteichoic acid (n=24), linked, unsubstituted + 24 UDP-N-acetylglucosamine <-> 24 UDP + Stearoyllipoteichoic acid (n=24), linked, N-acetyl-D-glucosamine in the cytosol_0. stearoyl-lipoteichoic acid synthesis (n=24), linked, N-acetylglucosamine substituted (EC 2.7.8.-), encoded by TBhypo2152_CDS_1656.
- H+ + ATP + fa6 + CoA -> AMP + PPi + fa6coa in the cytosol_0. FACOAL160(ISO) (EC 6.2.1.3), encoded by TBhypo2152_CDS_1287.
- 1-isohexadecanoyl-sn-glycerol 3-phosphate + fa6coa -> 1,2-diisohexadecanoyl-sn-glycerol 3-phosphate + CoA in the cytosol_0. isohexadecanoyl-1-acylglycerol-3-phosphate O-acyltransferase (EC 2.3.1.51), encoded by TBhypo2152_CDS_1284 or TBhypo2152_CDS_1274 or TBhypo2152_CDS_934.
- 1,2-diisohexadecanoyl-sn-glycerol 3-phosphate + CTP <-> CDP-1,2-diisohexadecanoylglycerol + PPi in the cytosol_0. isohexadecanoyl-phosphatidate cytidylyltransferase (EC 2.7.7.41), encoded by TBhypo2152_CDS_1131.
- CDP-1,2-diisohexadecanoylglycerol + Glycerol-3-phosphate <-> Diisohexadecanoylphosphatidylglycerophosphate + CMP in the cytosol_0. isohexadecanoyl-CDPdiacylglycerol:sn-glycerol-3-phosphate 3-phosphatidyltransferase (EC 2.7.8.5), encoded by TBhypo2152_CDS_930 or TBhypo2152_CDS_1670 or TBhypo2152_CDS_1093.
- 7-methyl-trans-oct-2-enoyl-ACP + H+ + NADH -> NAD + 7-methyl-octanoyl-ACP in the cytosol_0. 7-methyl-trans-oct-2-enoyl-ACP:NAD+ oxidoreductase (A-specific) (EC 1.3.1.0), encoded by TBhypo2152_CDS_1049.
- H+ + Malonyl-acyl-carrierprotein- + 7-methyl-octanoyl-ACP -> 9-methyl-3-oxo-decanoyl-ACP + ACP + CO2 in the cytosol_0. 7-methyl-octanoyl-ACP:malonyl-[acyl-carrier-protein] C-acyltransferase (decarboxylating) (EC 2.3.1.0), encoded by unknown gene and TBhypo2152_CDS_1380.